Cardiolipin Biosynthesis CL(i-13:0/14:0/i-17:0/21:0) (SMP0310709, PW316366)

Organism: Mus musculus
Category: Metabolite Pathway / Metabolic
Propagated by homology from PW233314

Reactions among these elements
1. Dihydroxyacetone phosphate + NADH => Glycerol 3-phosphate + NAD; catalyst: Glycerol-3-phosphate dehydrogenase [NAD(+)], cytoplasmic (Gpd1)
2. Isotridecanoyl-CoA + Glycerol 3-phosphate => Coenzyme A + LysoPA(i-13:0/0:0); catalyst: Glycerol-3-phosphate acyltransferase

Proteins
Glycerol-3-phosphate dehydrogenase [NAD(+)], cytoplasmic (Gpd1, P13707); Glycerol-3-phosphate dehydrogenase [NAD(+)], cytoplasmic (Gpd1, Q5DTS5); 1-Acyl-sn-glycerol-3-phosphate acyltransferase epsilon (Agpat5, Q9D1E8); 1-acyl-sn-glycerol-3-phosphate acyltransferase epsilon (Agpat5, Q8CGN6); Phosphatidate cytidylyltransferase 2 (Cds2, Q99L43); Phosphatidate cytidylyltransferase 2 (Cds2, Q6NSU1); CDP-diacylglycerol--glycerol-3-phosphate 3-phosphatidyltransferase, mitochondrial (Pgs1, Q8BHF7); CDP-diacylglycerol--glycerol-3-phosphate 3-phosphatidyltransferase, mitochondrial (Pgs1, Q8R4R7); Phosphatidylglycerophosphatase and protein-tyrosine phosphatase 1 (Ptpmt1, Q66GT5); Phosphatidylglycerophosphatase and protein-tyrosine phosphatase 1 (Ptpmt1, Q9D622); Glycerol-3-phosphate acyltransferase; Cardiolipin synthase

Genes in the diagram
Gpam, Crls1

Metabolites
Coenzyme A; Cytidine monophosphate; Cytidine triphosphate; Dihydroxyacetone phosphate; Glycerol 3-phosphate; Hydrogen Ion; Isotridecanoyl-CoA; LysoPA(i-13:0/0:0); NAD; NADH; PG(16:0/16:0); Phosphate; Pyrophosphate; Tetradecanoyl-CoA ; Water

Summary
Cardiolipin (CL) is an important component of the inner mitochondrial membrane where it constitutes about 20% of the total lipid composition. It is essential for the optimal function of numerous enzymes that are involved in mitochondrial energy metabolism (Wikipedia). Cardiolipin biosynthesis occurs mainly in the mitochondria, but there also exists an alternative synthesis route for CDP-diacylglycerol that takes place in the endoplasmic reticulum. This second route may supplement this pathway. All membrane-localized enzymes are coloured dark green in the image. First, dihydroxyacetone phosphate (or glycerone phosphate) from glycolysis is used by the cytosolic enzyme glycerol-3-phosphate dehydrogenase [NAD(+)] to synthesize sn-glycerol 3-phosphate. Second, the mitochondrial outer membrane enzyme glycerol-3-phosphate acyltransferase esterifies an acyl-group to the sn-1 position of sn-glycerol 3-phosphate to form 1-acyl-sn-glycerol 3-phosphate (lysophosphatidic acid or LPA). Third, the enzyme 1-acyl-sn-glycerol-3-phosphate acyltransferase converts LPA into phosphatidic acid (PA or 1,2-diacyl-sn-glycerol 3-phosphate) by esterifying an acyl-group to the sn-2 position of the glycerol backbone. PA is then transferred to the inner mitochondrial membrane to continue cardiolipin synthesis. Fourth, magnesium-dependent phosphatidate cytidylyltransferase catalyzes the conversion of PA into CDP-diacylglycerol. Fifth, CDP-diacylglycerol--glycerol-3-phosphate 3-phosphatidyltransferase synthesizes phosphatidylglycerophosphate (PGP). Sixth, phosphatidylglycerophosphatase and protein-tyrosine phosphatase dephosphorylates PGP to form phosphatidylglycerol (PG). Last, cardiolipin synthase catalyzes the synthesis of cardiolipin by transferring a phosphatidyl group from a second CDP-diacylglycerol to PG. It requires a divalent metal cation cofactor.

References
PMID 3027100, PMID 3755721, PMID 3015943, PMID 1721057, PMID 16682971, PMID 16141072